# Biosynthesis of cofactors - Geomonas subterranea (part 1 of 2)
KEGG pathway gsub01240
Organism: Geomonas subterranea (Prokaryotes > Bacteria > Thermodesulfobacteriota > Geomonas)
Projected from a reference pathway through KEGG orthologs, so not all of it need apply to this organism.
Class: Pathway map

## Cobalamin biosynthesis, cobyrinate a,c-diamide => cobalamin (module M00122, complete in this genome)
(1) Cob(II)yrinate a,c diamide => Adenosyl cobyrinate a,c diamide. 2 ATP + 2 Cob(II)yrinate a,c diamide + [Reduced NADPH---hemoprotein reductase] <=> 2 Triphosphate + 2 Adenosyl cobyrinate a,c diamide + [Oxidized NADPH---hemoprotein reductase] (R12184, EC 2.5.1.17). Catalysed by cob(I)alamin adenosyltransferase: KP001_00595, cobO (KP001_07945).
(2) Adenosyl cobyrinate a,c diamide => Adenosyl cobyrinate hexaamide. Adenosyl cobyrinate a,c diamide + 4 L-Glutamine + 4 ATP + 4 H2O <=> Adenosyl cobyrinate hexaamide + 4 L-Glutamate + 4 Orthophosphate + 4 ADP (R05225, EC 6.3.5.10). Catalysed by adenosylcobyric acid synthase: KP001_19160.
(3) Adenosyl cobyrinate hexaamide => Adenosyl cobinamide. ATP + Adenosyl cobyrinate hexaamide + (R)-1-Aminopropan-2-ol <=> ADP + Orthophosphate + Adenosyl cobinamide (R07302, EC 6.3.1.10). Catalysed by adenosylcobinamide-phosphate synthase: cbiB (KP001_19165).
(4) Adenosyl cobinamide => Adenosyl cobinamide phosphate. Adenosyl cobinamide + ATP <=> Adenosyl cobinamide phosphate + ADP (R05221, EC 2.7.1.156). Catalysed by adenosylcobinamide kinase / adenosylcobinamide-phosphate guanylyltransferase: cobU (KP001_18005). Alternatively: Adenosyl cobinamide + GTP <=> Adenosyl cobinamide phosphate + GDP (R06558, EC 2.7.1.156). Catalysed by adenosylcobinamide kinase / adenosylcobinamide-phosphate guanylyltransferase: cobU.
Alternative to steps 3-4: Adenosyl cobyrinate hexaamide => Adenosyl cobinamide phosphate. Adenosyl cobyrinate hexaamide + D-1-Aminopropan-2-ol O-phosphate + ATP <=> Adenosyl cobinamide phosphate + ADP + Orthophosphate (R06529, EC 6.3.1.10). Catalysed by adenosylcobinamide-phosphate synthase: cbiB.
(5) Adenosyl cobinamide phosphate => Adenosine-GDP-cobinamide. Adenosyl cobinamide phosphate + GTP <=> Adenosine-GDP-cobinamide + Diphosphate (R05222, EC 2.7.7.62). Catalysed by adenosylcobinamide kinase / adenosylcobinamide-phosphate guanylyltransferase: cobU.
(6) New starting compound: Dimethylbenzimidazole => N1-(5-Phospho-alpha-D-ribosyl)-5,6-dimethylbenzimidazole. Nicotinate D-ribonucleotide + Dimethylbenzimidazole <=> Nicotinate + N1-(5-Phospho-alpha-D-ribosyl)-5,6-dimethylbenzimidazole + H+ (R04148, EC 2.4.2.21). Catalysed by nicotinate-nucleotide--dimethylbenzimidazole phosphoribosyltransferase: cobT (KP001_18010).
(7) N1-(5-Phospho-alpha-D-ribosyl)-5,6-dimethylbenzimidazole => alpha-Ribazole. N1-(5-Phospho-alpha-D-ribosyl)-5,6-dimethylbenzimidazole + H2O <=> alpha-Ribazole + Orthophosphate (R04594, EC 3.1.3.73). Catalysed by alpha-ribazole phosphatase: KP001_18020.
(8) Adenosine-GDP-cobinamide + alpha-Ribazole => Cobamide coenzyme. Cobamide coenzyme + GMP <=> Adenosine-GDP-cobinamide + alpha-Ribazole (R05223, EC 2.7.8.26). Catalysed by adenosylcobinamide-GDP ribazoletransferase: cobS (KP001_18015).

## Pimeloyl-ACP biosynthesis, BioC-BioH pathway, malonyl-ACP => pimeloyl-ACP (module M00572, complete in this genome)
(1) Malonyl-[acyl-carrier protein] => Malonyl-[acp] methyl ester. S-Adenosyl-L-methionine + Malonyl-[acyl-carrier protein] <=> S-Adenosyl-L-homocysteine + Malonyl-[acp] methyl ester (R09543, EC 2.1.1.197). Catalysed by malonyl-CoA O-methyltransferase: bioC (KP001_20135).
(2) Malonyl-[acp] methyl ester => 3-Ketoglutaryl-[acp] methyl ester. Malonyl-[acp] methyl ester + Malonyl-[acyl-carrier protein] <=> 3-Ketoglutaryl-[acp] methyl ester + CO2 + Acyl-carrier protein (R10115, EC 2.3.1.179). Catalysed by 3-oxoacyl-[acyl-carrier-protein] synthase II: fabF (KP001_10370).
(3) 3-Ketoglutaryl-[acp] methyl ester => 3-Hydroxyglutaryl-[acp] methyl ester. 3-Ketoglutaryl-[acp] methyl ester + NADPH + H+ <=> 3-Hydroxyglutaryl-[acp] methyl ester + NADP+ (R10116, EC 1.1.1.100). Catalysed by 3-oxoacyl-[acyl-carrier protein] reductase: fabG (KP001_01880), fabG (KP001_10380).
(4) 3-Hydroxyglutaryl-[acp] methyl ester => Enoylglutaryl-[acp] methyl ester. 3-Hydroxyglutaryl-[acp] methyl ester <=> Enoylglutaryl-[acp] methyl ester + H2O (R10117, EC 4.2.1.59). Catalysed by 3-hydroxyacyl-[acyl-carrier-protein] dehydratase: fabZ (KP001_20180).
(5) Enoylglutaryl-[acp] methyl ester => Glutaryl-[acp] methyl ester. Enoylglutaryl-[acp] methyl ester + NADPH + H+ <=> Glutaryl-[acp] methyl ester + NADP+ (R10118, EC 1.3.1.10). Catalysed by enoyl-[acyl-carrier protein] reductase I: KP001_08740.
(6) Glutaryl-[acp] methyl ester => 3-Ketopimeloyl-[acp] methyl ester. Glutaryl-[acp] methyl ester + Malonyl-[acyl-carrier protein] <=> 3-Ketopimeloyl-[acp] methyl ester + CO2 + Acyl-carrier protein (R10119, EC 2.3.1.179). Catalysed by 3-oxoacyl-[acyl-carrier-protein] synthase II: fabF.
(7) 3-Ketopimeloyl-[acp] methyl ester => 3-Hydroxypimeloyl-[acp] methyl ester. 3-Ketopimeloyl-[acp] methyl ester + NADPH + H+ <=> 3-Hydroxypimeloyl-[acp] methyl ester + NADP+ (R10120, EC 1.1.1.100). Catalysed by 3-oxoacyl-[acyl-carrier protein] reductase: fabG.
(8) 3-Hydroxypimeloyl-[acp] methyl ester => Enoylpimeloyl-[acp] methyl ester. 3-Hydroxypimeloyl-[acp] methyl ester <=> Enoylpimeloyl-[acp] methyl ester + H2O (R10121, EC 4.2.1.59). Catalysed by 3-hydroxyacyl-[acyl-carrier-protein] dehydratase: fabZ.
(9) Enoylpimeloyl-[acp] methyl ester => Pimeloyl-[acyl-carrier protein] methyl ester. Enoylpimeloyl-[acp] methyl ester + NADPH + H+ <=> Pimeloyl-[acyl-carrier protein] methyl ester + NADP+ (R10122, EC 1.3.1.10). Catalysed by enoyl-[acyl-carrier protein] reductase I: KP001_08740.
(10) Pimeloyl-[acyl-carrier protein] methyl ester => Pimeloyl-[acyl-carrier protein]. Pimeloyl-[acyl-carrier protein] methyl ester + H2O <=> Pimeloyl-[acyl-carrier protein] + Methanol (R09725, EC 3.1.1.85). Catalysed by pimeloyl-[acyl-carrier protein] methyl ester esterase: KP001_20130.

## Siroheme biosynthesis, glutamyl-tRNA => siroheme (module M00846, complete in this genome)
(1) L-Glutamyl-tRNA(Glu) => (S)-4-Amino-5-oxopentanoate. L-Glutamyl-tRNA(Glu) + NADPH + H+ <=> (S)-4-Amino-5-oxopentanoate + tRNA(Glu) + NADP+ (R04109, EC 1.2.1.70). Catalysed by glutamyl-tRNA reductase: hemA (KP001_14255).
(2) (S)-4-Amino-5-oxopentanoate => 5-Aminolevulinate. 5-Aminolevulinate <=> (S)-4-Amino-5-oxopentanoate (R02272, EC 5.4.3.8). Catalysed by glutamate-1-semialdehyde 2,1-aminomutase: KP001_06135, hemL (KP001_17365).
(3) 5-Aminolevulinate => Porphobilinogen. 2 5-Aminolevulinate <=> Porphobilinogen + 2 H2O (R00036, EC 4.2.1.24). Catalysed by porphobilinogen synthase: hemB (KP001_14240).
(4) Porphobilinogen => Hydroxymethylbilane. 4 Porphobilinogen + H2O <=> Hydroxymethylbilane + 4 Ammonia (R00084, EC 2.5.1.61). Catalysed by hydroxymethylbilane synthase: hemC (KP001_14250).
(5) Hydroxymethylbilane => Uroporphyrinogen III. Hydroxymethylbilane <=> Uroporphyrinogen III + H2O (R03165, EC 4.2.1.75). Catalysed by uroporphyrinogen III methyltransferase / synthase: cobA (KP001_14245).
(6) Uroporphyrinogen III => Precorrin 2. 2 S-Adenosyl-L-methionine + Uroporphyrinogen III <=> 2 S-Adenosyl-L-homocysteine + Precorrin 2 (R03194, EC 2.1.1.107). Catalysed by uroporphyrinogen III methyltransferase / synthase: cobA.
(7) Precorrin 2 => Sirohydrochlorin. Precorrin 2 + NAD+ <=> Sirohydrochlorin + NADH + H+ (R03947, EC 1.3.1.76). Catalysed by precorrin-2 dehydrogenase: KP001_14265.
(8) Sirohydrochlorin => Siroheme. Siroheme + 2 H+ <=> Fe2+ + Sirohydrochlorin (R02864, EC 4.99.1.4). Catalysed by sirohydrochlorin ferrochelatase: KP001_19125.

## Menaquinone biosynthesis, futalosine pathway (module M00930, complete in this genome)
(1) Chorismate => 3-[(1-Carboxyvinyl)oxy]benzoate. Chorismate <=> 3-[(1-Carboxyvinyl)oxy]benzoate + H2O (R10666, EC 4.2.1.151). Catalysed by chorismate dehydratase: KP001_02845.
(2) 3-[(1-Carboxyvinyl)oxy]benzoate => 6-Amino-6-deoxyfutalosine. S-Adenosyl-L-methionine + 3-[(1-Carboxyvinyl)oxy]benzoate + H2O <=> 6-Amino-6-deoxyfutalosine + L-Methionine + HCO3- (R10667, EC 2.5.1.120). Catalysed by aminodeoxyfutalosine synthase: mqnE (KP001_15300).
(3) 6-Amino-6-deoxyfutalosine => Futalosine. 6-Amino-6-deoxyfutalosine + H2O <=> Futalosine + Ammonia (R10695, EC 3.5.4.40). Catalysed by aminodeoxyfutalosine deaminase: KP001_09960.
(4) Futalosine => Dehypoxanthine futalosine. Futalosine + H2O <=> Dehypoxanthine futalosine + Hypoxanthine (R08587, EC 3.2.2.26). Catalysed by futalosine hydrolase: mqnB (KP001_13220).
(5) Dehypoxanthine futalosine => Cyclic dehypoxanthine futalosine. Dehypoxanthine futalosine + S-Adenosyl-L-methionine <=> Cyclic dehypoxanthine futalosine + 5'-Deoxyadenosine + L-Methionine (R08588, EC 1.21.98.1). Catalysed by cyclic dehypoxanthinyl futalosine synthase: mqnC (KP001_15295).
(6) Cyclic dehypoxanthine futalosine => 1,4-Dihydroxy-6-naphthoate. Cyclic dehypoxanthine futalosine <=> 1,4-Dihydroxy-6-naphthoate + Glycerone (R08589, EC 4.1.99.29). Catalysed by 5,8-dihydroxy-2-naphthoate synthase: KP001_13215.

## Pyrimidine ribonucleotide biosynthesis, UMP => UDP/UTP,CDP/CTP (module M00052, complete in this genome)
(1) UMP <=> UDP. ATP + UMP <=> ADP + UDP (R00158, EC 2.7.4.22). Catalysed by uridylate kinase: pyrH (KP001_08420).
(2) UDP <=> UTP. ATP + UDP <=> ADP + UTP (R00156, EC 2.7.4.6). Catalysed by nucleoside-diphosphate kinase: ndk (KP001_03285).
(3) UTP => CTP. ATP + UTP + Ammonia <=> ADP + Orthophosphate + CTP (R00571, EC 6.3.4.2). Catalysed by CTP synthase: KP001_02975. Alternatively: ATP + UTP + L-Glutamine + H2O <=> ADP + Orthophosphate + CTP + L-Glutamate (R00573, EC 6.3.4.2). Catalysed by CTP synthase: KP001_02975.
(4) CTP <=> CDP. ATP + CDP <=> ADP + CTP (R00570, EC 2.7.4.6). Catalysed by nucleoside-diphosphate kinase: ndk.

## NAD biosynthesis, aspartate => quinolinate => NAD (module M00115, complete in this genome)
(1) L-Aspartate => Iminoaspartate. L-Aspartate + Oxygen <=> Iminoaspartate + Hydrogen peroxide (R00481, EC 1.4.3.16). Catalysed by L-aspartate oxidase: nadB (KP001_03900).
(2) Iminoaspartate => Quinolinate. Quinolinate + 2 H2O + Orthophosphate <=> Iminoaspartate + Glycerone phosphate (R04292, EC 2.5.1.72). Catalysed by quinolinate synthase: nadA (KP001_19245).
(3) Quinolinate => Nicotinate D-ribonucleotide. Nicotinate D-ribonucleotide + Diphosphate + CO2 <=> Quinolinate + 5-Phospho-alpha-D-ribose 1-diphosphate (R03348, EC 2.4.2.19). Catalysed by nicotinate-nucleotide pyrophosphorylase (carboxylating): nadC (KP001_04645).
(4) Nicotinate D-ribonucleotide => Deamino-NAD+. ATP + Nicotinate D-ribonucleotide <=> Diphosphate + Deamino-NAD+ (R03005, EC 2.7.7.18). Catalysed by nicotinate-nucleotide adenylyltransferase: nadD (KP001_18190).
(5) Deamino-NAD+ => NAD+. ATP + Deamino-NAD+ + Ammonia <=> AMP + Diphosphate + NAD+ (R00189, EC 6.3.1.5). Catalysed by NAD+ synthase: KP001_19845, nadE (KP001_21290).

## Coenzyme A biosynthesis, pantothenate => CoA (module M00120, complete in this genome)
(1) Pantothenate => D-4'-Phosphopantothenate. ATP + Pantothenate <=> ADP + D-4'-Phosphopantothenate (R03018, EC 2.7.1.33). Catalysed by type III pantothenate kinase: KP001_04655.
(2) D-4'-Phosphopantothenate => (R)-4'-Phosphopantothenoyl-L-cysteine. CTP + D-4'-Phosphopantothenate + L-Cysteine <=> CMP + Diphosphate + (R)-4'-Phosphopantothenoyl-L-cysteine (R04231, EC 6.3.2.5). Catalysed by phosphopantothenoylcysteine decarboxylase / phosphopantothenate---cysteine ligase: coaBC (KP001_03350).
(3) (R)-4'-Phosphopantothenoyl-L-cysteine => Pantetheine 4'-phosphate. (R)-4'-Phosphopantothenoyl-L-cysteine <=> Pantetheine 4'-phosphate + CO2 (R03269, EC 4.1.1.36). Catalysed by phosphopantothenoylcysteine decarboxylase / phosphopantothenate---cysteine ligase: coaBC.
(4) Pantetheine 4'-phosphate => Dephospho-CoA. ATP + Pantetheine 4'-phosphate <=> Diphosphate + Dephospho-CoA (R03035, EC 2.7.7.3). Catalysed by pantetheine-phosphate adenylyltransferase: coaD (KP001_03990).
(5) Dephospho-CoA => CoA. ATP + Dephospho-CoA <=> ADP + CoA (R00130, EC 2.7.1.24). Catalysed by dephospho-CoA kinase: coaE (KP001_12890).

## Adenine ribonucleotide biosynthesis, IMP => ADP,ATP (module M00049, complete in this genome)
(1) IMP => N6-(1,2-Dicarboxyethyl)-AMP. GTP + IMP + L-Aspartate <=> GDP + Orthophosphate + N6-(1,2-Dicarboxyethyl)-AMP (R01135, EC 6.3.4.4). Catalysed by adenylosuccinate synthase: KP001_13460.
(2) N6-(1,2-Dicarboxyethyl)-AMP => AMP. N6-(1,2-Dicarboxyethyl)-AMP <=> Fumarate + AMP (R01083, EC 4.3.2.2). Catalysed by adenylosuccinate lyase: purB (KP001_04585).
(3) AMP => ADP. ATP + AMP <=> 2 ADP (R00127, EC 2.7.4.3). Catalysed by adenylate kinase: KP001_20760.
(4) ADP => ATP. ATP + NDP <=> ADP + Nucleoside triphosphate (R00331, EC 2.7.4.6). Catalysed by nucleoside-diphosphate kinase: ndk.

## Lipoic acid biosynthesis, plants and bacteria, octanoyl-ACP => dihydrolipoyl-E2/H (module M00881, complete in this genome)
(1) Octanoyl-[acp] => [Lipoyl-carrier protein E2]-N6-octanoyl-L-lysine. Octanoyl-[acp] + Lipoyl-carrier protein E2 <=> [Lipoyl-carrier protein E2]-N6-octanoyl-L-lysine + Acyl-carrier protein (R12427, EC 2.3.1.181). Catalysed by lipoyl(octanoyl) transferase: lipB (KP001_12620).
(2) [Lipoyl-carrier protein E2]-N6-octanoyl-L-lysine => Enzyme N6-(dihydrolipoyl)lysine. [Lipoyl-carrier protein E2]-N6-octanoyl-L-lysine + [Fe-S] cluster scaffold protein carrying a [4Fe-4S]2+ cluster + 2 S-Adenosyl-L-methionine + 2 Reduced [2Fe-2S] ferredoxin + 8 H+ <=> Enzyme N6-(dihydrolipoyl)lysine + [Fe-S] cluster scaffold protein + 2 Hydrogen sulfide + 4 Fe2+ + 2 L-Methionine + 2 5'-Deoxyadenosine + 2 Oxidized [2Fe-2S] ferredoxin (R12423, EC 2.8.1.8). Catalysed by lipoyl synthase: lipA (KP001_14320).
(3) From the substrate of step 1: Octanoyl-[acp] => [Glycine cleavage system H]-N6-octanoyl-L-lysine. Octanoyl-[acp] + Glycine cleavage system H <=> [Glycine cleavage system H]-N6-octanoyl-L-lysine + Acyl-carrier protein (R12428, EC 2.3.1.181). Catalysed by lipoyl(octanoyl) transferase: lipB; lipoyl(octanoyl) transferase: KP001_14325.
(4) [Glycine cleavage system H]-N6-octanoyl-L-lysine => Dihydrolipoylprotein. [Glycine cleavage system H]-N6-octanoyl-L-lysine + [Fe-S] cluster scaffold protein carrying a [4Fe-4S]2+ cluster + 2 S-Adenosyl-L-methionine + 2 Reduced [2Fe-2S] ferredoxin + 8 H+ <=> Dihydrolipoylprotein + [Fe-S] cluster scaffold protein + 2 Hydrogen sulfide + 4 Fe2+ + 2 L-Methionine + 2 5'-Deoxyadenosine + 2 Oxidized [2Fe-2S] ferredoxin (R12424, EC 2.8.1.8). Catalysed by lipoyl synthase: lipA.

## Cobalamin biosynthesis, anaerobic, uroporphyrinogen III => sirohydrochlorin => cobyrinate a,c-diamide (module M00924, partly present)
(1) Uroporphyrinogen III => Precorrin 2. Reaction R03194 (cobA), as in step 6 of module M00846.
(2) Precorrin 2 => Sirohydrochlorin. Reaction R03947 (KP001_14265), as in step 7 of module M00846.
(3) Sirohydrochlorin => Cobalt-sirohydrochlorin. Reaction R05807. No gene is listed for this step.
(4) Cobalt-sirohydrochlorin => Cobalt-factor III. Cobalt-sirohydrochlorin + S-Adenosyl-L-methionine <=> Cobalt-factor III + S-Adenosyl-L-homocysteine (R05808, EC 2.1.1.151). Catalysed by precorrin-2/cobalt-factor-2 C20-methyltransferase: cobI (KP001_19145).
(5) Cobalt-factor III => Cobalt-precorrin 4. Reaction R11580. No gene is listed for this step.
(6) Cobalt-precorrin 4 => Cobalt-precorrin 5A. Cobalt-precorrin 4 + S-Adenosyl-L-methionine <=> Cobalt-precorrin 5A + S-Adenosyl-L-homocysteine (R05810, EC 2.1.1.271). Catalysed by precorrin-4/cobalt-precorrin-4 C11-methyltransferase: cobM (KP001_19150).
(7) Cobalt-precorrin 5A => Cobalt-precorrin 5B. Cobalt-precorrin 5A + H2O <=> Cobalt-precorrin 5B + Acetaldehyde (R07772, EC 3.7.1.12). Catalysed by cobalt-precorrin 5A hydrolase: KP001_19155.
(8) Cobalt-precorrin 5B => Cobalt-precorrin 6. Cobalt-precorrin 5B + S-Adenosyl-L-methionine <=> Cobalt-precorrin 6 + S-Adenosyl-L-homocysteine (R07773, EC 2.1.1.195). Catalysed by cobalt-precorrin-5B (C1)-methyltransferase: KP001_19135.
(9) Cobalt-precorrin 6 => Cobalt-dihydro-precorrin 6. Reaction R05812. No gene is listed for this step.
(10) Cobalt-dihydro-precorrin 6 => Cobalt-precorrin 7. Cobalt-dihydro-precorrin 6 + S-Adenosyl-L-methionine <=> Cobalt-precorrin 7 + S-Adenosyl-L-homocysteine + CO2 (R07774, EC 2.1.1.196). Catalysed by precorrin-6B C5,15-methyltransferase / cobalt-precorrin-6B C5,C15-methyltransferase: cbiE (KP001_19140).
(11) Cobalt-precorrin 7 => Cobalt-precorrin 8. Cobalt-precorrin 7 + S-Adenosyl-L-methionine <=> Cobalt-precorrin 8 + S-Adenosyl-L-homocysteine (R07775, EC 2.1.1.289). Catalysed by precorrin-6B C5,15-methyltransferase / cobalt-precorrin-6B C5,C15-methyltransferase: cbiE.
(12) Cobalt-precorrin 8 <=> Cobyrinate (R05814, EC 5.4.99.60). Catalysed by precorrin-8X/cobalt-precorrin-8 methylmutase: KP001_19130.
(13) Cobyrinate => Cob(II)yrinate a,c diamide. Cobyrinate + 2 L-Glutamine + 2 ATP + 2 H2O <=> Cob(II)yrinate a,c diamide + 2 L-Glutamate + 2 ADP + 2 Orthophosphate (R05815, EC 6.3.5.11). Catalysed by cobyrinic acid a,c-diamide synthase: KP001_18025.

## Heme biosynthesis, plants and bacteria, glutamate => heme (module M00121, partly present)
(1) L-Glutamate => L-Glutamyl-tRNA(Glu). tRNA(Glu) + L-Glutamate + ATP <=> L-Glutamyl-tRNA(Glu) + Diphosphate + AMP (R05578, EC 6.1.1.17). Catalysed by glutamyl-tRNA synthetase: gltX (KP001_04855).
(2) L-Glutamyl-tRNA(Glu) => (S)-4-Amino-5-oxopentanoate. Reaction R04109 (hemA), as in step 1 of module M00846.
(3) (S)-4-Amino-5-oxopentanoate => 5-Aminolevulinate. Reaction R02272 (KP001_06135, hemL), as in step 2 of module M00846.
(4) 5-Aminolevulinate => Porphobilinogen. Reaction R00036 (hemB), as in step 3 of module M00846.
(5) Porphobilinogen => Hydroxymethylbilane. Reaction R00084 (hemC), as in step 4 of module M00846.
(6) Hydroxymethylbilane => Uroporphyrinogen III. Reaction R03165 (cobA), as in step 5 of module M00846.
(7) Uroporphyrinogen III => Coproporphyrinogen III. Uroporphyrinogen III <=> Coproporphyrinogen III + 4 CO2 (R03197, EC 4.1.1.37). Catalysed by uroporphyrinogen decarboxylase: KP001_02405, hemE (KP001_16650).
(8) Coproporphyrinogen III => Protoporphyrinogen IX. Reaction R03220 or R06895. No gene is listed for this step.
(9) Protoporphyrinogen IX => Protoporphyrin. Protoporphyrinogen IX + 3 Oxygen <=> Protoporphyrin + 3 Hydrogen peroxide (R03222, EC 1.3.3.4). Catalysed by protoporphyrinogen/coproporphyrinogen III oxidase: KP001_15770.
(10) Protoporphyrin => Heme. Protoporphyrin + Fe2+ <=> Heme + 2 H+ (R00310, EC 4.98.1.1). Catalysed by protoporphyrin/coproporphyrin ferrochelatase: hemH (KP001_16525).

## Heme biosynthesis, bacteria, glutamyl-tRNA => coproporphyrin III => heme (module M00926, partly present)
(1) L-Glutamyl-tRNA(Glu) => (S)-4-Amino-5-oxopentanoate. Reaction R04109 (hemA), as in step 1 of module M00846.
(2) (S)-4-Amino-5-oxopentanoate => 5-Aminolevulinate. Reaction R02272 (KP001_06135, hemL), as in step 2 of module M00846.
(3) 5-Aminolevulinate => Porphobilinogen. Reaction R00036 (hemB), as in step 3 of module M00846.
(4) Porphobilinogen => Hydroxymethylbilane. Reaction R00084 (hemC), as in step 4 of module M00846.
(5) Hydroxymethylbilane => Uroporphyrinogen III. Reaction R03165 (cobA), as in step 5 of module M00846.
(6) Uroporphyrinogen III => Coproporphyrinogen III. Reaction R03197 (KP001_02405, hemE), as in step 7 of module M00121.
(7) Coproporphyrinogen III => Coproporphyrin III. Coproporphyrinogen III + 3 Oxygen <=> Coproporphyrin III + 3 Hydrogen peroxide (R04178, EC 1.3.3.15). Catalysed by protoporphyrinogen/coproporphyrinogen III oxidase: KP001_15770.
(8) Coproporphyrin III => Fe-coproporphyrin III. Fe-coproporphyrin III + 2 H+ <=> Coproporphyrin III + Fe2+ (R11329, EC 4.99.1.9). Catalysed by protoporphyrin/coproporphyrin ferrochelatase: hemH.
(9) Fe-coproporphyrin III => Heme. Reaction R11522. No gene is listed for this step.

## Riboflavin biosynthesis, plants and bacteria, GTP => riboflavin/FMN/FAD (module M00125, partly present)
(1) GTP => 2,5-Diamino-6-(5-phospho-D-ribosylamino)pyrimidin-4(3H)-one. GTP + 4 H2O <=> Formate + 2,5-Diamino-6-(5-phospho-D-ribosylamino)pyrimidin-4(3H)-one + 2 Orthophosphate (R00425, EC 3.5.4.25). Catalysed by 3,4-dihydroxy 2-butanone 4-phosphate synthase / GTP cyclohydrolase II: KP001_02065, KP001_10025.
(2) 2,5-Diamino-6-(5-phospho-D-ribosylamino)pyrimidin-4(3H)-one => 5-Amino-6-(5'-phosphoribosylamino)uracil. Reaction R03459. No gene is listed for this step.
(3) 5-Amino-6-(5'-phosphoribosylamino)uracil => 5-Amino-6-(5'-phospho-D-ribitylamino)uracil. Reaction R03458. No gene is listed for this step.
(4) 5-Amino-6-(5'-phospho-D-ribitylamino)uracil => 5-Amino-6-(1-D-ribitylamino)uracil. Reaction R07280. No gene is listed for this step.
(5) New starting compound: D-Ribulose 5-phosphate => L-3,4-Dihydroxybutan-2-one 4-phosphate. D-Ribulose 5-phosphate <=> L-3,4-Dihydroxybutan-2-one 4-phosphate + Formate (R07281, EC 4.1.99.12). Catalysed by 3,4-dihydroxy 2-butanone 4-phosphate synthase / GTP cyclohydrolase II: KP001_02065, KP001_10025.
(6) 5-Amino-6-(1-D-ribitylamino)uracil + L-3,4-Dihydroxybutan-2-one 4-phosphate => 6,7-Dimethyl-8-(D-ribityl)lumazine. 5-Amino-6-(1-D-ribitylamino)uracil + L-3,4-Dihydroxybutan-2-one 4-phosphate <=> 6,7-Dimethyl-8-(D-ribityl)lumazine + 2 H2O + Orthophosphate (R04457, EC 2.5.1.78). Catalysed by 6,7-dimethyl-8-ribityllumazine synthase: ribE (KP001_10020).
(7) 6,7-Dimethyl-8-(D-ribityl)lumazine => Riboflavin. 2 6,7-Dimethyl-8-(D-ribityl)lumazine <=> Riboflavin + 5-Amino-6-(1-D-ribitylamino)uracil (R00066, EC 2.5.1.9). Catalysed by riboflavin synthase: KP001_10030.
(8) Riboflavin => FMN. ATP + Riboflavin <=> ADP + FMN (R00549, EC 2.7.1.26). Catalysed by riboflavin kinase / FMN adenylyltransferase: KP001_07490.
